Citrate cycle (TCA cycle) in Yersinia pestis CO92
Subsystem of Yersinia pestis CO92_GCF_000009065.1.seed (wupeng1998/PEAR), a genome-scale metabolic model of Yersinia pestis CO92. It holds 11 reactions and 11 genes.
The model file names no subsystems; reactions are grouped by the subsystem or pathway that their identifiers have in BiGG, VMH, KEGG or MetaCyc, so a group may be only a fragment of its pathway.

reaction | equation | compartment | EC | gene rule | PMID
rxn00248_c0: (S)-malate:NAD+ oxidoreductase | NAD + L-Malate <-> NADH + Oxaloacetate + H+ | cytosol | 1.1.1.299, 1.1.1.37 | mdh | -
rxn00256_c0: acetyl-CoA:oxaloacetate C-acetyltransferase (thioester-hydrolysing) | H2O + Acetyl-CoA + Oxaloacetate -> CoA + H+ + Citrate | cytosol | 2.3.3.1, 2.3.3.16, 2.3.3.3 | YPO_RS06525 | -
rxn00974_c0: citrate hydro-lyase (cis-aconitate-forming) | Citrate <-> H2O + cis-Aconitate | cytosol | 4.2.1.3, 4.2.1.4 | acnA or acnB | -
rxn01388_c0: isocitrate hydro-lyase (cis-aconitate-forming) | Isocitrate <-> H2O + cis-Aconitate | cytosol | 4.2.1.3 | acnA or acnB | -
rxn00285_c0: Succinate:CoA ligase (ADP-forming) | ATP + CoA + Succinate -> ADP + Phosphate + Succinyl-CoA | cytosol | 6.2.1.5 | sucD and sucC | -
rxn01872_c0: succinyl-CoA:enzyme N6-(dihydrolipoyl)lysine S-succinyltransferase | Succinyl-CoA + Dihydrolipoamide <-> CoA + S-Succinyldihydrolipoamide | cytosol | 2.3.1.61 | odhB | -
rxn02376_c0: 3-Carboxy-1-hydroxypropyl-ThPP:lipoamde | Lipoamide + 3-Carboxy-1-hydroxypropyl-ThPP <-> TPP + S-Succinyldihydrolipoamide | cytosol | 1.2.4.2 | sucA | -
rxn00441_c0: 2-Oxoglutarate:Thiamin diphosphate 2-oxidoreductase(decarboxylating | 2-Oxoglutarate + TPP + H+ -> CO2 + 3-Carboxy-1-hydroxypropyl-ThPP | cytosol | 1.2.4.2 | sucA | -
rxn00799_c0: (S)-malate hydro-lyase (fumarate-forming) | L-Malate <-> H2O + Fumarate | cytosol | 4.2.1.2 | fumA or fumC | -
rxn01387_c0: Isocitrate:NADP+ oxidoreductase (decarboxylating) | NADP + Isocitrate <-> NADPH + H+ + Oxalosuccinate | cytosol | 1.1.1.42 | icd | -
rxn00199_c0: oxalosuccinate carboxy-lyase (2-oxoglutarate-forming) | H+ + Oxalosuccinate -> CO2 + 2-Oxoglutarate | cytosol | 1.1.1.42, 4.1.1.- | icd | -

Genes: icd, sucA, odhB, mdh, sucD, sucC, fumA, fumC, acnA, acnB, YPO_RS06525